Nicotinate and nicotinamide metabolism in Lacticaseibacillus rhamnosus
Subsystem of Lactobacillus rhamnosus strain 313 (Tjmoutinho/Lactobacillus), a genome-scale metabolic model of Lacticaseibacillus rhamnosus. It holds 10 reactions and 9 genes.
The model file names no subsystems; reactions are grouped by the subsystem or pathway that their identifiers have in BiGG, VMH, KEGG or MetaCyc, so a group may be only a fragment of its pathway.

- Phosphate + N-Ribosylnicotinamide <-> H+ + Nicotinamide + Ribose 1-phosphate in the cytosol. N-Ribosylnicotinamide:orthophosphate ribosyltransferase (EC 2.4.2.1), encoded by 47715__SBML_DOTdSBML_DOT__peg_._2519.
- H2O + Nicotinamide -> NH3 + Niacin in the cytosol. Nicotinamide amidohydrolase (EC 3.5.1.19, 3.5.1.4), encoded by 47715__SBML_DOTdSBML_DOT__peg_._1505.
- Phosphate + Nicotinate D-ribonucleoside <-> H+ + Niacin + Ribose 1-phosphate in the cytosol. Nicotinate D-ribonucleoside:orthophosphate ribosyltransferase (EC 2.4.2.1), encoded by 47715__SBML_DOTdSBML_DOT__peg_._2519.
- PPi + Nicotinate ribonucleotide <-> PRPP + Niacin in the cytosol. Nicotinate D-ribonucleotide:diphosphate phosphoribosyltransferase (EC 2.4.2.11), encoded by 47715__SBML_DOTdSBML_DOT__peg_._1506 or 47715__SBML_DOTdSBML_DOT__peg_._2237.
- H+ + PRPP + Quinolinate -> CO2 + PPi + Nicotinate ribonucleotide in the cytosol. Nicotinate-nucleotide:pyrophosphate phosphoribosyltransferase (carboxylating) (EC 2.4.2.19), encoded by 47715__SBML_DOTdSBML_DOT__peg_._958.
- ATP + Nicotinate ribonucleotide <-> PPi + Deamido-NAD in the cytosol. ATP:nicotinamide-nucleotide adenylyltransferase (EC 2.7.7.1, 2.7.7.18), encoded by 47715__SBML_DOTdSBML_DOT__peg_._2477 or 47715__SBML_DOTdSBML_DOT__peg_._2477.
- ATP + NH3 + Deamido-NAD -> NAD + PPi + AMP + 2 H+ in the cytosol. deamido-NAD+:ammonia ligase (AMP-forming) (EC 6.3.1.5, 6.3.5.1), encoded by 47715__SBML_DOTdSBML_DOT__peg_._2235.
- ATP + N-Ribosylnicotinamide <-> ADP + H+ + Nicotinamide ribonucleotide in the cytosol. ATP:N-ribosylnicotinamide 5'-phosphotransferase (EC 2.7.1.22), encoded by 47715__SBML_DOTdSBML_DOT__peg_._2311.
- ATP + Nicotinamide ribonucleotide <-> NAD + PPi in the cytosol. ATP:nicotinamide-nucleotide adenylyltransferase (EC 2.7.7.1, 2.7.7.18), encoded by 47715__SBML_DOTdSBML_DOT__peg_._2477.
- ATP + NAD <-> NADP + ADP + H+ in the cytosol. ATP:NAD+ 2'-phosphotransferase (EC 2.7.1.23), encoded by 47715__SBML_DOTdSBML_DOT__peg_._1466.